Clostridium_innocuum_HFG2 (aitorres2/Analysis-of-Metabolic-Interactions-in-a-Synthetic-Consortium-Including-Butyrogenic-Gut-Microbes): palmitoyl ethanolamide biosynthesis
Organism: [Clostridium] innocuum
4 reactions.

- CDPcholine + 1,2-Diacyl-sn-glycerol → H+ + CMP + Lecithin in the cytosol. CDP-choline:1,2-diacyl-sn-glycerol cholinephosphotransferase (EC 2.7.8.2, 2.7.8.16), no gene assigned. KEGG R01321; MetaNetX MNXR106923.
- CDPcholine + 1-Alkyl-2-acetyl-sn-glycerol ⇌ H+ + CMP + 2-Acetyl-1-alkyl-sn-glycero-3-phosphocholine in the cytosol. CDP-choline:1-alkyl-2-acetylglycerol cholinephosphotransferase (EC 2.7.8.2, 2.7.8.16), no gene assigned. KEGG R04321; MetaNetX MNXR108810.
- CMP-2-trimethylaminoethylphosphonate + 1,2-Diacyl-sn-glycerol ⇌ H+ + CMP + Diacylglyceryl-2-trimethylaminoethylphosphonate in the cytosol. CMP-N-trimethyl-2-aminoethylphosphonate:1,2-diacylglycerol cholinephosphotransferase (EC 2.7.8.2, 2.7.8.16), no gene assigned. KEGG R04922; MetaNetX MNXR109221.
- CDPcholine + 1-Alkyl-2-acylglycerol ⇌ H+ + CMP + 1-Radyl-2-acyl-sn-glycero-3-phosphocholine in the cytosol. rxn07266 (EC 2.7.8.2, 2.7.8.16), no gene assigned. MetaNetX MNXR95531.